Gut microbiome atlas model msp_0964: Lysine biosynthesis
Organism: [Clostridium] sp. CAG:571 (metagenomic species pangenome msp_0964)
12 reactions.
The model file names no subsystems; reactions are grouped by the subsystem or pathway that their identifiers have in BiGG, VMH, KEGG or MetaCyc, so a group may be only a fragment of its pathway.

- H2O + N-acetyl-LL-2,6-diaminopimelate -> Acetate + LL-2,6-Diaminopimelate in the cytosol. N6-Acetyl-LL-2,6-diaminoheptanedioate amidohydrolase (EC 3.5.1.47), no gene assigned.
- LL-2,6-Diaminopimelate <-> meso-2,6-Diaminopimelate in the cytosol. LL-2,6-Diaminoheptanedioate 2-epimerase (EC 5.1.1.7), no gene assigned.
- ATP + meso-2,6-Diaminopimelate + UDP-N-acetylmuramoyl-L-alanyl-D-glutamate -> ADP + Phosphate + H+ + UDP-N-acetylmuramoyl-L-alanyl-D-gamma-glutamyl-meso-2-6-diaminopimelate in the cytosol. UDP-N-acetylmuramoyl-L-alanyl-D-glutamate:meso-2,6- (EC 6.3.2.13), no gene assigned.
- ATP + Ala-Ala + UDP-N-acetylmuramoyl-L-alanyl-D-gamma-glutamyl-meso-2-6-diaminopimelate -> ADP + Phosphate + H+ + UDP-N-acetylmuramoyl-L-alanyl-D-glutamyl-6-carboxy-L-lysyl-D-alanyl- D-alanine in the cytosol. UDP-N-acetylmuramoyl-L-alanyl-D-glutamyl-meso-2,6- (EC 6.3.2.10, 6.3.2.15), no gene assigned.
- 2-Oxoglutarate + LL-2,6-Diaminopimelate -> H2O + L-Glutamate + H+ + tetrahydrodipicolinate in the cytosol. LL-2,6-diaminoheptanedioate:2-oxoglutarate aminotransferase (EC 2.6.1.83), no gene assigned.
- 2-Oxoglutarate + N-acetyl-LL-2,6-diaminopimelate <-> L-Glutamate + L-2-Acetamido-6-oxopimelate in the cytosol. Acetyl-L,L-diaminopimelate aminotransferase (EC 2.6.1.-), no gene assigned.
- H2O + Acetyl-CoA + tetrahydrodipicolinate <-> CoA + L-2-Acetamido-6-oxopimelate in the cytosol. Acetyl-CoA:L-2,3,4,5-tetrahydrodipicolinate N2-acetyltransferase (EC 2.3.1.89), no gene assigned.
- NAD + tetrahydrodipicolinate <-> NADH + H+ + Dihydrodipicolinate in the cytosol. 2,3,4,5-Tetrahydrodipicolinate:NAD+ oxidoreductase (EC 1.3.1.26), no gene assigned.
- NADP + tetrahydrodipicolinate <-> NADPH + H+ + Dihydrodipicolinate in the cytosol. 2,3,4,5-Tetrahydrodipicolinate:NADP+ oxidoreductase (EC 1.3.1.26), no gene assigned.
- PPi + alpha-Aminoadipoyl-C6-AMP -> ATP + H+ + L-2-Aminoadipate in the cytosol. L-2-Aminoadipate-6-semialdehyde:NAD(P)+ 6-oxidoreductase (EC 1.2.1.31), no gene assigned.
- NADPH + 2 H+ + Aminoadip.-S <-> NADP + 2-Aminoadipate 6-semialdehyde + Holo-Lys2 in the cytosol. L-2-Aminoadipate-6-semialdehyde:NAD(P)+ 6-oxidoreductase (EC 1.2.1.31), no gene assigned.
- alpha-Aminoadipoyl-C6-AMP + Holo-Lys2 -> AMP + H+ + Aminoadip.-S in the cytosol. L-2-Aminoadipate-6-semialdehyde:NAD(P)+ 6-oxidoreductase (EC 1.2.1.31), no gene assigned.